# Riboflavin metabolism - Staphylococcus aureus subsp. aureus ST228/16035 (MRSA)
KEGG pathway sauq00740
Organism: Staphylococcus aureus subsp. aureus ST228/16035 (MRSA) (Prokaryotes > Bacteria > Bacilli > Staphylococcus)
Derived from the reference map by orthology, which does not show that the pathway is active here.
Only part of this genome's gene assignments is listed here.
Class: Metabolism > Metabolism of cofactors and vitamins

Riboflavin biosynthesis, plants and bacteria, GTP => riboflavin/FMN/FAD (module M00125, partly present)
(1) GTP => 2,5-Diamino-6-(5-phospho-D-ribosylamino)pyrimidin-4(3H)-one. GTP + 4 H2O <=> Formate + 2,5-Diamino-6-(5-phospho-D-ribosylamino)pyrimidin-4(3H)-one + 2 Orthophosphate (R00425, EC 3.5.4.25). Catalysed by 3,4-dihydroxy 2-butanone 4-phosphate synthase / GTP cyclohydrolase II: SAI4T8_1012990.
(2) 2,5-Diamino-6-(5-phospho-D-ribosylamino)pyrimidin-4(3H)-one => 5-Amino-6-(5'-phosphoribosylamino)uracil. 2,5-Diamino-6-(5-phospho-D-ribosylamino)pyrimidin-4(3H)-one + H2O <=> 5-Amino-6-(5'-phosphoribosylamino)uracil + Ammonia (R03459, EC 3.5.4.26). Catalysed by diaminohydroxyphosphoribosylaminopyrimidine deaminase / 5-amino-6-(5-phosphoribosylamino)uracil reductase: ribD (SAI4T8_1013010).
(3) 5-Amino-6-(5'-phosphoribosylamino)uracil => 5-Amino-6-(5'-phospho-D-ribitylamino)uracil. 5-Amino-6-(5'-phospho-D-ribitylamino)uracil + NADP+ <=> 5-Amino-6-(5'-phosphoribosylamino)uracil + NADPH + H+ (R03458, EC 1.1.1.193). Catalysed by diaminohydroxyphosphoribosylaminopyrimidine deaminase / 5-amino-6-(5-phosphoribosylamino)uracil reductase: ribD.
(4) 5-Amino-6-(5'-phospho-D-ribitylamino)uracil => 5-Amino-6-(1-D-ribitylamino)uracil. 5-Amino-6-(5'-phospho-D-ribitylamino)uracil + H2O <=> 5-Amino-6-(1-D-ribitylamino)uracil + Orthophosphate (R07280, EC 3.1.3.104). Catalysed by 5-amino-6-(5-phospho-D-ribitylamino)uracil phosphatase: SAI4T8_1006810.
(5) New starting compound: D-Ribulose 5-phosphate => L-3,4-Dihydroxybutan-2-one 4-phosphate. D-Ribulose 5-phosphate <=> L-3,4-Dihydroxybutan-2-one 4-phosphate + Formate (R07281, EC 4.1.99.12). Catalysed by 3,4-dihydroxy 2-butanone 4-phosphate synthase / GTP cyclohydrolase II: SAI4T8_1012990.
(6) 5-Amino-6-(1-D-ribitylamino)uracil + L-3,4-Dihydroxybutan-2-one 4-phosphate => 6,7-Dimethyl-8-(D-ribityl)lumazine. Reaction R04457.
(7) 6,7-Dimethyl-8-(D-ribityl)lumazine => Riboflavin. 2 6,7-Dimethyl-8-(D-ribityl)lumazine <=> Riboflavin + 5-Amino-6-(1-D-ribitylamino)uracil (R00066, EC 2.5.1.9). Catalysed by riboflavin synthase: ribB (SAI4T8_1013000).
(8) Riboflavin => FMN. ATP + Riboflavin <=> ADP + FMN (R00549, EC 2.7.1.26). Catalysed by riboflavin kinase / FMN adenylyltransferase: ribC (SAI4T8_1009130).
(9) FMN => FAD. ATP + FMN <=> Diphosphate + FAD (R00161, EC 2.7.7.2). Catalysed by riboflavin kinase / FMN adenylyltransferase: ribC.

Further reactions
- FMN => Reduced FMN. Reduced FMN + NADP+ <=> FMN + NADPH + H+ (R05706, EC 1.5.1.38). Catalysed by FMN reductase: SAI4T8_1002600; FMN reductase (NADPH): SAI4T8_1002890.
- Dimethylallyl diphosphate => Dimethylallyl phosphate. Dimethylallyl diphosphate + H2O <=> Dimethylallyl phosphate + Orthophosphate (R12896, EC 3.6.1.-). Catalysed by ADP-ribose diphosphatase: SAI4T8_1010890.
- Prenol => Dimethylallyl phosphate. Prenol + ATP <=> Dimethylallyl phosphate + ADP (R12897, EC 2.7.1.-). Catalysed by hydroxyethylthiazole kinase: thiM (SAI4T8_1015430).
